Transport, periplasmatic in Escherichia coli EC1863 (part 2 of 5)
Subsystem of AGORA2 Escherichia coli EC1863, a genome-scale metabolic model of Escherichia coli EC1863, version 2.01. It holds 1142 reactions.

213. Glucuronate transport in via proton symport N-(4-Hydroxyphenyl)Propanamide Glucuronide (AM5 Glucuronide), periplasmatic
   N-(4-Hydroxyphenyl)Propanamide Glucuronide (AM5 Glucuronide) [periplasm] + H+ [periplasm] -> N-(4-Hydroxyphenyl)Propanamide Glucuronide (AM5 Glucuronide) [cytosol] + H+ [cytosol]

214. beta-glucuronidase reaction product export N-(4-Hydroxyphenyl)Propanamide (AM5), periplasmatic
   N-(4-Hydroxyphenyl)Propanamide (AM5) [cytosol] -> N-(4-Hydroxyphenyl)Propanamide (AM5) [periplasm]

215. N-(4-Hydroxyphenyl)Propanamide (AM5) diffusion extracellular to periplasm
   N-(4-Hydroxyphenyl)Propanamide (AM5) [extracellular space] <-> N-(4-Hydroxyphenyl)Propanamide (AM5) [periplasm]

216. Desmethylnoralfentanil Glucuronide (AM6 Glucuronide) diffusion extracellular to periplasm
   Desmethylnoralfentanil Glucuronide (AM6 Glucuronide) [extracellular space] <-> Desmethylnoralfentanil Glucuronide (AM6 Glucuronide) [periplasm]

217. Glucuronate transport in via proton symport Desmethylnoralfentanil Glucuronide (AM6 Glucuronide), periplasmatic
   Desmethylnoralfentanil Glucuronide (AM6 Glucuronide) [periplasm] + H+ [periplasm] -> Desmethylnoralfentanil Glucuronide (AM6 Glucuronide) [cytosol] + H+ [cytosol]

218. beta-glucuronidase reaction product export Desmethylnoralfentanil (AM6), periplasmatic
   Desmethylnoralfentanil (AM6) [cytosol] -> Desmethylnoralfentanil (AM6) [periplasm]

219. Desmethylnoralfentanil (AM6) diffusion extracellular to periplasm
   Desmethylnoralfentanil (AM6) [extracellular space] <-> Desmethylnoralfentanil (AM6) [periplasm]

220. Carboxylamiodarone Glucuronide (M19) diffusion extracellular to periplasm
   Carboxylamiodarone Glucuronide (M19) [extracellular space] <-> Carboxylamiodarone Glucuronide (M19) [periplasm]

221. Glucuronate transport in via proton symport Carboxylamiodarone Glucuronide (M19), periplasmatic
   Carboxylamiodarone Glucuronide (M19) [periplasm] + H+ [periplasm] -> Carboxylamiodarone Glucuronide (M19) [cytosol] + H+ [cytosol]

222. beta-glucuronidase reaction product export Carboxylamiodarone (M12), periplasmatic
   Carboxylamiodarone (M12) [cytosol] -> Carboxylamiodarone (M12) [periplasm]

223. Carboxylamiodarone (M12) diffusion extracellular to periplasm
   Carboxylamiodarone (M12) [extracellular space] <-> Carboxylamiodarone (M12) [periplasm]

224. Amiodarone Glucuronide (M16) diffusion extracellular to periplasm
   Amiodarone Glucuronide (M16) [extracellular space] <-> Amiodarone Glucuronide (M16) [periplasm]

225. Glucuronate transport in via proton symport Amiodarone Glucuronide (M16), periplasmatic
   Amiodarone Glucuronide (M16) [periplasm] + H+ [periplasm] -> Amiodarone Glucuronide (M16) [cytosol] + H+ [cytosol]

226. beta-glucuronidase reaction product export Amiodarone, periplasmatic
   Amiodarone [cytosol] -> Amiodarone [periplasm]

227. Amiodarone diffusion extracellular to periplasm
   Amiodarone [extracellular space] <-> Amiodarone [periplasm]

228. Amantadine M6 Glucuronide diffusion extracellular to periplasm
   Amantadine M6 Glucuronide [extracellular space] <-> Amantadine M6 Glucuronide [periplasm]

229. Glucuronate transport in via proton symport Amantadine M6 Glucuronide, periplasmatic
   Amantadine M6 Glucuronide [periplasm] + H+ [periplasm] -> Amantadine M6 Glucuronide [cytosol] + H+ [cytosol]

230. beta-glucuronidase reaction product export Oxidation Product Of M3 M6, periplasmatic
   Oxidation Product Of M3 M6 [cytosol] -> Oxidation Product Of M3 M6 [periplasm]

231. Oxidation Product Of M3 M6 diffusion extracellular to periplasm
   Oxidation Product Of M3 M6 [extracellular space] <-> Oxidation Product Of M3 M6 [periplasm]

232. 4-Aminobenzoylglycine Glucuronide diffusion extracellular to periplasm
   4-Aminobenzoylglycine Glucuronide [extracellular space] <-> 4-Aminobenzoylglycine Glucuronide [periplasm]

233. Glucuronate transport in via proton symport 4-Aminobenzoylglycine Glucuronide, periplasmatic
   4-Aminobenzoylglycine Glucuronide [periplasm] + H+ [periplasm] -> 4-Aminobenzoylglycine Glucuronide [cytosol] + H+ [cytosol]

234. beta-glucuronidase reaction product export 4-Aminobenzoylglycine, periplasmatic
   4-Aminobenzoylglycine [cytosol] -> 4-Aminobenzoylglycine [periplasm]

235. 4-Aminobenzoylglycine diffusion extracellular to periplasm
   4-Aminobenzoylglycine [extracellular space] <-> 4-Aminobenzoylglycine [periplasm]

236. 7-Amino Nitrozepam diffusion extracellular to periplasm
   7-Amino Nitrozepam [extracellular space] <-> 7-Amino Nitrozepam [periplasm]

237. L-arabinose diffusion extracellular to periplasm
   L-arabinose [extracellular space] <-> L-arabinose [periplasm]

238. L-arabinose transport via ABC system, periplasmatic, EC 3.6.3.17
   L-arabinose [periplasm] + ATP [cytosol] + H2O [cytosol] -> ADP [cytosol] + L-arabinose [cytosol] + H+ [cytosol] + phosphate [cytosol]

239. Arbutin diffusion extracellular to periplasm
   Arbutin [extracellular space] <-> Arbutin [periplasm]

240. arbutin transport via PEP:Pyr PTS, periplasmatic
   Arbutin [periplasm] + Phosphoenolpyruvate [cytosol] -> Arbutin 6-phosphate [cytosol] + Pyruvate [cytosol]

241. L-arginine diffusion extracellular to periplasm
   L-arginine [extracellular space] <-> L-arginine [periplasm]

242. Y+Lat2 Utilized Transport, periplasmatic
   L-arginine [periplasm] + Ornithine [cytosol] <-> L-arginine [cytosol] + Ornithine [periplasm]

243. ornithine transport via ABC system, periplasmatic, EC 3.6.3.21
   ATP [cytosol] + H2O [cytosol] + Ornithine [periplasm] -> ADP [cytosol] + H+ [cytosol] + Ornithine [cytosol] + phosphate [cytosol]

244. putrescine/ornithine antiporter, periplasmatic
   Ornithine [cytosol] + Putrescine [periplasm] <-> Ornithine [periplasm] + Putrescine [cytosol]

245. Ornithine diffusion extracellular to periplasm
   Ornithine [extracellular space] <-> Ornithine [periplasm]

246. putrescine excretion (cytosol to extracellular), periplasmatic
   Putrescine [cytosol] -> Putrescine [periplasm]

247. Putrescine-ABC transport, periplasmatic, EC 3.6.3.31
   ATP [cytosol] + H2O [cytosol] + Putrescine [periplasm] -> ADP [cytosol] + H+ [cytosol] + phosphate [cytosol] + Putrescine [cytosol]

248. putrescine transport in via proton symport, periplasmatic
   H+ [periplasm] + Putrescine [periplasm] -> H+ [cytosol] + Putrescine [cytosol]

249. Putrescine diffusion extracellular to periplasm
   Putrescine [extracellular space] <-> Putrescine [periplasm]

250. L-asparagine diffusion extracellular to periplasm
   L-asparagine [extracellular space] <-> L-asparagine [periplasm]

251. L-asparagine reversible transport via proton symport, periplasmatic
   L-asparagine [periplasm] + H+ [periplasm] <-> L-asparagine [cytosol] + H+ [cytosol]

252. arsenite diffusion extracellular to periplasm
   arsenite [extracellular space] <-> arsenite [periplasm]

253. arsenite transport via diffusion, periplasmatic
   arsenite [periplasm] <-> arsenite [cytosol]

254. arsenate diffusion extracellular to periplasm
   arsenate [extracellular space] <-> arsenate [periplasm]

255. Arsenate transport via permease, periplasmatic
   arsenate [periplasm] <-> arsenate [cytosol]

256. L-aspartate diffusion extracellular to periplasm
   L-aspartate [extracellular space] <-> L-aspartate [periplasm]

257. L-aspartate transport via ABC system, periplasmatic, EC 3.6.3.21
   L-aspartate [periplasm] + ATP [cytosol] + H2O [cytosol] -> ADP [cytosol] + L-aspartate [cytosol] + H+ [cytosol] + phosphate [cytosol]

258. Aspartate transport via proton symport (2 H) irreversible, periplasmatic
   L-aspartate [periplasm] + 2 H+ [periplasm] -> L-aspartate [cytosol] + 2 H+ [cytosol]

259. L-asparate transport via proton symport (3 H), periplasmatic
   L-aspartate [periplasm] + 3 H+ [periplasm] -> L-aspartate [cytosol] + 3 H+ [cytosol]

260. beta-glucuronidase reaction product export atorvastatin-acid, periplasmatic
   atorvastatin-acid [cytosol] -> atorvastatin-acid [periplasm]

261. atorvastatin-acid diffusion extracellular to periplasm
   atorvastatin-acid [extracellular space] <-> atorvastatin-acid [periplasm]

262. atorvastatin-acyl-glucuronide / G2 diffusion extracellular to periplasm
   atorvastatin-acyl-glucuronide / G2 [extracellular space] <-> atorvastatin-acyl-glucuronide / G2 [periplasm]

263. Glucuronate transport in via proton symport atorvastatin-acyl-glucuronide / G2, periplasmatic
   atorvastatin-acyl-glucuronide / G2 [periplasm] + H+ [periplasm] -> atorvastatin-acyl-glucuronide / G2 [cytosol] + H+ [cytosol]

264. atorvastatin-ether-glucuronide -G1 diffusion extracellular to periplasm
   atorvastatin-ether-glucuronide -G1 [extracellular space] <-> atorvastatin-ether-glucuronide -G1 [periplasm]

265. Glucuronate transport in via proton symport atorvastatin-ether-glucuronide -G1, periplasmatic
   atorvastatin-ether-glucuronide -G1 [periplasm] + H+ [periplasm] -> atorvastatin-ether-glucuronide -G1 [cytosol] + H+ [cytosol]

266. atorvastatin-lactone-ether-glucuronide / G3 diffusion extracellular to periplasm
   atorvastatin-lactone-ether-glucuronide / G3 [extracellular space] <-> atorvastatin-lactone-ether-glucuronide / G3 [periplasm]

267. Glucuronate transport in via proton symport atorvastatin-lactone-ether-glucuronide / G3, periplasmatic
   atorvastatin-lactone-ether-glucuronide / G3 [periplasm] + H+ [periplasm] -> atorvastatin-lactone-ether-glucuronide / G3 [cytosol] + H+ [cytosol]

268. beta-glucuronidase reaction product export atorvastatin-lactone, periplasmatic
   atorvastatin-lactone [cytosol] -> atorvastatin-lactone [periplasm]

269. atorvastatin-lactone diffusion extracellular to periplasm
   atorvastatin-lactone [extracellular space] <-> atorvastatin-lactone [periplasm]

270. Bis-(P-Hydroxy-Phenyl)-Pyridyl-2-Methane Glucuronide diffusion extracellular to periplasm
   Bis-(P-Hydroxy-Phenyl)-Pyridyl-2-Methane Glucuronide [extracellular space] <-> Bis-(P-Hydroxy-Phenyl)-Pyridyl-2-Methane Glucuronide [periplasm]

271. Glucuronate transport in via proton symport Bis-(P-Hydroxy-Phenyl)-Pyridyl-2-Methane Glucuronide, periplasmatic
   Bis-(P-Hydroxy-Phenyl)-Pyridyl-2-Methane Glucuronide [periplasm] + H+ [periplasm] -> Bis-(P-Hydroxy-Phenyl)-Pyridyl-2-Methane Glucuronide [cytosol] + H+ [cytosol]

272. beta-glucuronidase reaction product export (Bis-(P-Hydroxyphenyl)-Pyridyl-2-Methane, periplasmatic
   (Bis-(P-Hydroxyphenyl)-Pyridyl-2-Methane [cytosol] -> (Bis-(P-Hydroxyphenyl)-Pyridyl-2-Methane [periplasm]

273. (Bis-(P-Hydroxyphenyl)-Pyridyl-2-Methane diffusion extracellular to periplasm
   (Bis-(P-Hydroxyphenyl)-Pyridyl-2-Methane [extracellular space] <-> (Bis-(P-Hydroxyphenyl)-Pyridyl-2-Methane [periplasm]

274. beta-glucuronidase reaction product export BILR 355, periplasmatic
   BILR 355 [cytosol] -> BILR 355 [periplasm]

275. BILR 355 diffusion extracellular to periplasm
   BILR 355 [extracellular space] <-> BILR 355 [periplasm]

276. BILR M10 diffusion extracellular to periplasm
   BILR M10 [extracellular space] <-> BILR M10 [periplasm]

277. Glucuronate transport in via proton symport BILR M10, periplasmatic
   BILR M10 [periplasm] + H+ [periplasm] -> BILR M10 [cytosol] + H+ [cytosol]

278. BILR M12 diffusion extracellular to periplasm
   BILR M12 [extracellular space] <-> BILR M12 [periplasm]

279. Glucuronate transport in via proton symport BILR M12, periplasmatic
   BILR M12 [periplasm] + H+ [periplasm] -> BILR M12 [cytosol] + H+ [cytosol]

280. beta-glucuronidase reaction product export BILR M14, periplasmatic
   BILR M14 [cytosol] -> BILR M14 [periplasm]

281. BILR M14 diffusion extracellular to periplasm
   BILR M14 [extracellular space] <-> BILR M14 [periplasm]

282. BILR M15 diffusion extracellular to periplasm
   BILR M15 [extracellular space] <-> BILR M15 [periplasm]

283. Glucuronate transport in via proton symport BILR M15, periplasmatic
   BILR M15 [periplasm] + H+ [periplasm] -> BILR M15 [cytosol] + H+ [cytosol]

284. BILR M16 diffusion extracellular to periplasm
   BILR M16 [extracellular space] <-> BILR M16 [periplasm]

285. Glucuronate transport in via proton symport BILR M16, periplasmatic
   BILR M16 [periplasm] + H+ [periplasm] -> BILR M16 [cytosol] + H+ [cytosol]

286. beta-glucuronidase reaction product export BILR M7, periplasmatic
   BILR M7 [cytosol] -> BILR M7 [periplasm]

287. BILR M7 diffusion extracellular to periplasm
   BILR M7 [extracellular space] <-> BILR M7 [periplasm]

288. Bosentan Glucuronide diffusion extracellular to periplasm
   Bosentan Glucuronide [extracellular space] <-> Bosentan Glucuronide [periplasm]

289. Glucuronate transport in via proton symport Bosentan Glucuronide, periplasmatic
   Bosentan Glucuronide [periplasm] + H+ [periplasm] -> Bosentan Glucuronide [cytosol] + H+ [cytosol]

290. beta-glucuronidase reaction product export Bosentan, periplasmatic
   Bosentan [cytosol] -> Bosentan [periplasm]

291. Bosentan diffusion extracellular to periplasm
   Bosentan [extracellular space] <-> Bosentan [periplasm]

292. Biotin diffusion extracellular to periplasm
   Biotin [extracellular space] <-> Biotin [periplasm]

293. Biotin uptake via permease (reversible), periplasmatic
   Biotin [periplasm] <-> Biotin [cytosol]

294. butanesulfonate diffusion extracellular to periplasm
   butanesulfonate [extracellular space] <-> butanesulfonate [periplasm]

295. butanesulfonate transport via ABC system, periplasmatic
   ATP [cytosol] + butanesulfonate [periplasm] + H2O [cytosol] -> ADP [cytosol] + butanesulfonate [cytosol] + H+ [cytosol] + phosphate [cytosol]

296. Benzamide transport via proton symport, periplasm
   Benzamide [periplasm] + H+ [periplasm] <-> Benzamide [cytosol] + H+ [cytosol]

297. Benzoic Acid Glucuronide diffusion extracellular to periplasm
   Benzoic Acid Glucuronide [extracellular space] <-> Benzoic Acid Glucuronide [periplasm]

298. Glucuronate transport in via proton symport Benzoic Acid Glucuronide, periplasmatic
   Benzoic Acid Glucuronide [periplasm] + H+ [periplasm] -> Benzoic Acid Glucuronide [cytosol] + H+ [cytosol]

299. beta-glucuronidase reaction product export Benzoate, periplasmatic
   benzoate [cytosol] -> benzoate [periplasm]

300. benzoate diffusion extracellular to periplasm
   benzoate [extracellular space] <-> benzoate [periplasm]

301. chenodeoxycholate diffusion extracellular to periplasm
   chenodeoxycholate [extracellular space] <-> chenodeoxycholate [periplasm]

302. Bile acid transport, chenodeoxycholate, periplasmatic
   chenodeoxycholate [periplasm] + H+ [periplasm] <-> chenodeoxycholate [cytosol] + H+ [cytosol]

303. calcium(2+) diffusion extracellular to periplasm, EC 3.6.3.8
   calcium(2+) [extracellular space] <-> calcium(2+) [periplasm]

304. Calcium transport via proton antiport, irreversible, periplasmatic
   calcium(2+) [periplasm] + H+ [cytosol] -> calcium(2+) [cytosol] + H+ [periplasm]

305. S-carboxy ibuprofen glucuronide diffusion extracellular to periplasm
   S-carboxy ibuprofen glucuronide [extracellular space] <-> S-carboxy ibuprofen glucuronide [periplasm]

306. Glucuronate transport in via proton symport (in),S-carboxy ibuprofen glucuronide, periplasmatic
   S-carboxy ibuprofen glucuronide [periplasm] + H+ [periplasm] -> S-carboxy ibuprofen glucuronide [cytosol] + H+ [cytosol]

307. beta-glucuronidase reaction product export,S-carboxy ibuprofen, periplasmatic
   S-carboxy ibuprofen [cytosol] -> S-carboxy ibuprofen [periplasm]

308. S-carboxy ibuprofen diffusion extracellular to periplasm
   S-carboxy ibuprofen [extracellular space] <-> S-carboxy ibuprofen [periplasm]

309. Cob(I)alamin diffusion extracellular to periplasm
   Cob(I)alamin [extracellular space] <-> Cob(I)alamin [periplasm]

310. Cob(1)alamin transport via ABC system, periplasmatic, EC 3.6.3.33
   ATP [cytosol] + Cob(I)alamin [periplasm] + H2O [cytosol] -> ADP [cytosol] + Cob(I)alamin [cytosol] + H+ [cytosol] + phosphate [cytosol]

311. Cobalamin secretion, periplasmatic
   Cob(I)alamin [cytosol] -> Cob(I)alamin [periplasm]

312. Cob(II)alamin diffusion extracellular to periplasm
   Cob(II)alamin [extracellular space] <-> Cob(II)alamin [periplasm]

313. Cob(II)alamin transport via ABC system, periplasmatic
   ATP [cytosol] + Cob(II)alamin [periplasm] + H2O [cytosol] -> ADP [cytosol] + Cob(II)alamin [cytosol] + H+ [cytosol] + phosphate [cytosol]

314. Carbamazepine Glucuronide diffusion extracellular to periplasm
   Carbamazepine Glucuronide [extracellular space] <-> Carbamazepine Glucuronide [periplasm]

315. Glucuronate transport in via proton symport Carbamazepine Glucuronide, periplasmatic
   Carbamazepine Glucuronide [periplasm] + H+ [periplasm] -> Carbamazepine Glucuronide [cytosol] + H+ [cytosol]

316. beta-glucuronidase reaction product export Carbamazepine, periplasmatic
   Carbamazepine [cytosol] -> Carbamazepine [periplasm]

317. Carbamazepine diffusion extracellular to periplasm
   Carbamazepine [extracellular space] <-> Carbamazepine [periplasm]

318. cadmium transport out via ABC system, periplasmatic
   ATP [cytosol] + Cadmium [cytosol] + H2O [cytosol] -> ADP [cytosol] + Cadmium [periplasm] + H+ [cytosol] + phosphate [cytosol]

319. Cadmium diffusion extracellular to periplasm
   Cadmium [extracellular space] <-> Cadmium [periplasm]

320. CD6168 Glucuronide diffusion extracellular to periplasm
   CD6168 Glucuronide [extracellular space] <-> CD6168 Glucuronide [periplasm]

321. Glucuronate transport in via proton symport CD6168 Glucuronide, periplasmatic
   CD6168 Glucuronide [periplasm] + H+ [periplasm] -> CD6168 Glucuronide [cytosol] + H+ [cytosol]

322. beta-glucuronidase reaction product export CD6168, periplasmatic
   CD6168 [cytosol] -> CD6168 [periplasm]

323. CD6168 diffusion extracellular to periplasm
   CD6168 [extracellular space] <-> CD6168 [periplasm]

324. L-cysteinylglycine diffusion extracellular to periplasm
   L-cysteinylglycine [extracellular space] <-> L-cysteinylglycine [periplasm]

325. L-cysteinylglycine transport via ABC system, periplasmatic
   ATP [cytosol] + L-cysteinylglycine [periplasm] + H2O [cytosol] -> ADP [cytosol] + L-cysteinylglycine [cytosol] + H+ [cytosol] + phosphate [cytosol]

326. Chloramphenicol 3-Glucuronide diffusion extracellular to periplasm
   Chloramphenicol 3-Glucuronide [extracellular space] <-> Chloramphenicol 3-Glucuronide [periplasm]

327. Glucuronate transport in via proton symport Chloramphenicol 3-Glucuronide, periplasmatic
   Chloramphenicol 3-Glucuronide [periplasm] + H+ [periplasm] -> Chloramphenicol 3-Glucuronide [cytosol] + H+ [cytosol]

328. beta-glucuronidase reaction product export Chloramphenicol, periplasmatic
   Chloramphenicol [cytosol] -> Chloramphenicol [periplasm]

329. Chloramphenicol diffusion extracellular to periplasm
   Chloramphenicol [extracellular space] <-> Chloramphenicol [periplasm]

330. Cholate diffusion extracellular to periplasm
   Cholate [extracellular space] <-> Cholate [periplasm]

331. Bile acid transport, cholate, periplasmatic
   Cholate [periplasm] + H+ [periplasm] <-> Cholate [cytosol] + H+ [cytosol]

332. Choline diffusion extracellular to periplasm
   Choline [extracellular space] <-> Choline [periplasm]

333. choline transport via proton symport, reversible, periplasmatic
   Choline [periplasm] + H+ [periplasm] <-> Choline [cytosol] + H+ [cytosol]

334. Citrate diffusion extracellular to periplasm
   Citrate [extracellular space] <-> Citrate [periplasm]

335. Citrate transport via succinate antiport, periplasmatic
   Citrate [periplasm] + Succinate [cytosol] <-> Citrate [cytosol] + Succinate [periplasm]

336. succinate transport via proton symport (2 H), periplasmatic
   2 H+ [periplasm] + Succinate [periplasm] -> 2 H+ [cytosol] + Succinate [cytosol]

337. Succinate transport via diffusion, periplasmatic
   Succinate [cytosol] <-> Succinate [periplasm]

338. Succintate transport via proton symport (3 H), periplasmatic
   3 H+ [periplasm] + Succinate [periplasm] -> 3 H+ [cytosol] + Succinate [cytosol]

339. Succinate diffusion extracellular to periplasm
   Succinate [extracellular space] <-> Succinate [periplasm]

340. Carboxycelecoxib Glucuronide diffusion extracellular to periplasm
   Carboxycelecoxib Glucuronide [extracellular space] <-> Carboxycelecoxib Glucuronide [periplasm]

341. Glucuronate transport in via proton symport Carboxycelecoxib Glucuronide, periplasmatic
   Carboxycelecoxib Glucuronide [periplasm] + H+ [periplasm] -> Carboxycelecoxib Glucuronide [cytosol] + H+ [cytosol]

342. beta-glucuronidase reaction product export Carboxycelecoxib, periplasmatic
   Carboxycelecoxib [cytosol] -> Carboxycelecoxib [periplasm]

343. Carboxycelecoxib diffusion extracellular to periplasm
   Carboxycelecoxib [extracellular space] <-> Carboxycelecoxib [periplasm]

344. Celecoxib Glucuronide diffusion extracellular to periplasm
   Celecoxib Glucuronide [extracellular space] <-> Celecoxib Glucuronide [periplasm]

345. Glucuronate transport in via proton symport Celecoxib Glucuronide, periplasmatic
   Celecoxib Glucuronide [periplasm] + H+ [periplasm] -> Celecoxib Glucuronide [cytosol] + H+ [cytosol]

346. beta-glucuronidase reaction product export Celecoxib, periplasmatic
   Celecoxib [cytosol] -> Celecoxib [periplasm]

347. Celecoxib diffusion extracellular to periplasm
   Celecoxib [extracellular space] <-> Celecoxib [periplasm]

348. beta-glucuronidase reaction product export Clopidogrel Carboxylic Acid, periplasmatic
   Clopidogrel Carboxylic Acid [cytosol] -> Clopidogrel Carboxylic Acid [periplasm]

349. Clopidogrel Carboxylic Acid diffusion extracellular to periplasm
   Clopidogrel Carboxylic Acid [extracellular space] <-> Clopidogrel Carboxylic Acid [periplasm]

350. Clopidogrel Acyl-Beta-D-Glucuronide diffusion extracellular to periplasm
   Clopidogrel Acyl-Beta-D-Glucuronide [extracellular space] <-> Clopidogrel Acyl-Beta-D-Glucuronide [periplasm]

351. Glucuronate transport in via proton symport Clopidogrel Acyl-Beta-D-Glucuronide, periplasmatic
   Clopidogrel Acyl-Beta-D-Glucuronide [periplasm] + H+ [periplasm] -> Clopidogrel Acyl-Beta-D-Glucuronide [cytosol] + H+ [cytosol]

352. Chloride diffusion extracellular to periplasm
   Chloride [extracellular space] <-> Chloride [periplasm]

353. Major Facilitator(MFS) TCDB:2.A.1.14.6, periplasmatic
   Chloride [periplasm] <-> Chloride [cytosol]

354. carbon dioxide diffusion extracellular to periplasm
   CO2 [extracellular space] <-> CO2 [periplasm]

355. CO2 Transporter via Diffusion, periplasmatic
   CO2 [periplasm] <-> CO2 [cytosol]

356. Co2+ diffusion extracellular to periplasm
   Co2+ [extracellular space] <-> Co2+ [periplasm]

357. cobalt transport in/out via permease (no H+), periplasmatic
   Co2+ [cytosol] <-> Co2+ [periplasm]

358. L-Carnitine diffusion extracellular to periplasm
   L-Carnitine [extracellular space] <-> L-Carnitine [periplasm]

359. Carnitine/butyrobetaine antiporter, periplasmatic
   L-Carnitine [periplasm] + gamma-butyrobetaine [cytosol] <-> L-Carnitine [cytosol] + gamma-butyrobetaine [periplasm]

360. gamma-butyrobetaine diffusion extracellular to periplasm
   gamma-butyrobetaine [extracellular space] <-> gamma-butyrobetaine [periplasm]

361. beta-glucuronidase reaction product export cerivastatin-M1, periplasmatic
   cerivastatin-M1 [cytosol] -> cerivastatin-M1 [periplasm]

362. cerivastatin-M1 diffusion extracellular to periplasm
   cerivastatin-M1 [extracellular space] <-> cerivastatin-M1 [periplasm]

363. beta-glucuronidase reaction product export cerivastatin-M23, periplasmatic
   cerivastatin-M23 [cytosol] -> cerivastatin-M23 [periplasm]

364. cerivastatin-M23 diffusion extracellular to periplasm
   cerivastatin-M23 [extracellular space] <-> cerivastatin-M23 [periplasm]

365. cytosine diffusion extracellular to periplasm
   cytosine [extracellular space] <-> cytosine [periplasm]

366. cytosine transport in via proton symport, periplasmatic
   cytosine [periplasm] + H+ [periplasm] -> cytosine [cytosol] + H+ [cytosol]

367. crotonobetaine diffusion extracellular to periplasm
   crotonobetaine [extracellular space] <-> crotonobetaine [periplasm]

368. Crotonobetaine transport, periplasmatic
   crotonobetaine [cytosol] -> crotonobetaine [periplasm]

369. Cu2+ diffusion extracellular to periplasm
   Cu2+ [extracellular space] <-> Cu2+ [periplasm]

370. Copper transport via ABC system, periplasmatic
   ATP [cytosol] + Cu2+ [periplasm] + H2O [cytosol] -> ADP [cytosol] + Cu2+ [cytosol] + H+ [cytosol] + phosphate [cytosol]

371. Copper export via ATPase, periplasmatic
   ATP [cytosol] + Cu2+ [cytosol] + H2O [cytosol] -> ADP [cytosol] + Cu2+ [periplasm] + H+ [cytosol] + phosphate [cytosol]

372. cerivastatin-M1-glucuronide diffusion extracellular to periplasm
   cerivastatin-M1-glucuronide [extracellular space] <-> cerivastatin-M1-glucuronide [periplasm]

373. Glucuronate transport in via proton symport cerivastatin-M1-glucuronide, periplasmatic
   cerivastatin-M1-glucuronide [periplasm] + H+ [periplasm] -> cerivastatin-M1-glucuronide [cytosol] + H+ [cytosol]

374. cerivastatin-M23-glucuronide diffusion extracellular to periplasm
   cerivastatin-M23-glucuronide [extracellular space] <-> cerivastatin-M23-glucuronide [periplasm]

375. Glucuronate transport in via proton symport cerivastatin-M23-glucuronide, periplasmatic
   cerivastatin-M23-glucuronide [periplasm] + H+ [periplasm] -> cerivastatin-M23-glucuronide [cytosol] + H+ [cytosol]

376. Cyanate diffusion extracellular to periplasm
   Cyanate [extracellular space] <-> Cyanate [periplasm]

377. Cyanate transport via proton symport, periplasmatic
   Cyanate [periplasm] + H+ [periplasm] -> Cyanate [cytosol] + H+ [cytosol]

378. Cytidine diffusion extracellular to periplasm
   Cytidine [extracellular space] <-> Cytidine [periplasm]

379. cytidine transport in via proton symport, periplasmatic
   Cytidine [periplasm] + H+ [periplasm] -> Cytidine [cytosol] + H+ [cytosol]

380. Cytidine Transport in via Sodium Symport, periplasmatic
   Cytidine [periplasm] + Sodium [periplasm] -> Cytidine [cytosol] + Sodium [cytosol]

381. Clonazepam diffusion extracellular to periplasm
   Clonazepam [extracellular space] <-> Clonazepam [periplasm]

382. Deaminated Amiodarone Glucuronide (M14) diffusion extracellular to periplasm
   Deaminated Amiodarone Glucuronide (M14) [extracellular space] <-> Deaminated Amiodarone Glucuronide (M14) [periplasm]

383. Glucuronate transport in via proton symport Deaminated Amiodarone Glucuronide (M14), periplasmatic
   Deaminated Amiodarone Glucuronide (M14) [periplasm] + H+ [periplasm] -> Deaminated Amiodarone Glucuronide (M14) [cytosol] + H+ [cytosol]

384. beta-glucuronidase reaction product export Deaminated Amiodarone (M5), periplasmatic
   Deaminated Amiodarone (M5) [cytosol] -> Deaminated Amiodarone (M5) [periplasm]

385. Deaminated Amiodarone (M5) diffusion extracellular to periplasm
   Deaminated Amiodarone (M5) [extracellular space] <-> Deaminated Amiodarone (M5) [periplasm]

386. 2-deoxyadenosine diffusion extracellular to periplasm
   2-deoxyadenosine [extracellular space] <-> 2-deoxyadenosine [periplasm]

387. deoxyadenosine transport in via proton symport reversible, periplasmatic
   2-deoxyadenosine [periplasm] + H+ [periplasm] <-> 2-deoxyadenosine [cytosol] + H+ [cytosol]

388. Diclofenac Acyl Glucuronide diffusion extracellular to periplasm
   Diclofenac Acyl Glucuronide [extracellular space] <-> Diclofenac Acyl Glucuronide [periplasm]

389. Glucuronate transport in via proton symport Diclofenac Acyl Glucuronide, periplasmatic
   Diclofenac Acyl Glucuronide [periplasm] + H+ [periplasm] -> Diclofenac Acyl Glucuronide [cytosol] + H+ [cytosol]

390. beta-glucuronidase reaction product export Diclofenac, periplasmatic
   Diclofenac [cytosol] -> Diclofenac [periplasm]

391. Diclofenac diffusion extracellular to periplasm
   Diclofenac [extracellular space] <-> Diclofenac [periplasm]

392. deoxycholic acid diffusion extracellular to periplasm
   deoxycholic acid [extracellular space] <-> deoxycholic acid [periplasm]

393. Deoxycytidine diffusion extracellular to periplasm
   Deoxycytidine [extracellular space] <-> Deoxycytidine [periplasm]

394. deoxycytidine transport in via proton symport reversible, periplasmatic
   Deoxycytidine [periplasm] + H+ [periplasm] <-> Deoxycytidine [cytosol] + H+ [cytosol]

395. Di-N-Desethylamiodarone Glucuronide Conjugate (DDEA_Glc)  diffusion extracellular to periplasm
   Di-N-Desethylamiodarone Glucuronide Conjugate (DDEA_Glc) [extracellular space] <-> Di-N-Desethylamiodarone Glucuronide Conjugate (DDEA_Glc) [periplasm]

396. Glucuronate transport in via proton symport Di-N-Desethylamiodarone Glucuronide Conjugate (DDEA_Glc), periplasmatic
   Di-N-Desethylamiodarone Glucuronide Conjugate (DDEA_Glc) [periplasm] + H+ [periplasm] -> Di-N-Desethylamiodarone Glucuronide Conjugate (DDEA_Glc) [cytosol] + H+ [cytosol]

397. beta-glucuronidase reaction product export Di-N-Desethylamiodarone (DDEA), periplasmatic
   Di-N-Desethylamiodarone (DDEA) [cytosol] -> Di-N-Desethylamiodarone (DDEA) [periplasm]

398. Di-N-Desethylamiodarone (DDEA)  diffusion extracellular to periplasm
   Di-N-Desethylamiodarone (DDEA) [extracellular space] <-> Di-N-Desethylamiodarone (DDEA) [periplasm]

399. Desmethylastemozole Glucuronide diffusion extracellular to periplasm
   Desmethylastemozole Glucuronide [extracellular space] <-> Desmethylastemozole Glucuronide [periplasm]

400. Glucuronate transport in via proton symport Desmethylastemozole Glucuronide, periplasmatic
   Desmethylastemozole Glucuronide [periplasm] + H+ [periplasm] -> Desmethylastemozole Glucuronide [cytosol] + H+ [cytosol]

401. beta-glucuronidase reaction product export Desmethylastemizole, periplasmatic
   Desmethylastemizole [cytosol] -> Desmethylastemizole [periplasm]

402. Desmethylastemizole diffusion extracellular to periplasm
   Desmethylastemizole [extracellular space] <-> Desmethylastemizole [periplasm]

403. Gemcitabine diffusion extracellular to periplasm
   Gemcitabine [extracellular space] <-> Gemcitabine [periplasm]

404. Cytidine Deaminase (Gemcitabine), periplasmatic
   Gemcitabine + H2O + H+ -> 2,2-Difluorodeoxyuridine + Ammonium  (periplasm)

405. 2,2-Difluorodeoxyuridine diffusion extracellular to periplasm
   2,2-Difluorodeoxyuridine [extracellular space] <-> 2,2-Difluorodeoxyuridine [periplasm]

406. glycochenodeoxycholate diffusion extracellular to periplasm
   glycochenodeoxycholate [extracellular space] <-> glycochenodeoxycholate [periplasm]

407. Deoxyguanosine diffusion extracellular to periplasm
   Deoxyguanosine [extracellular space] <-> Deoxyguanosine [periplasm]

408. deoxyguanosine transport in via proton symport, periplasmatic
   Deoxyguanosine [periplasm] + H+ [periplasm] -> Deoxyguanosine [cytosol] + H+ [cytosol]

409. 2,3-dihydroxicinnamic acid diffusion extracellular to periplasm
   2,3-dihydroxicinnamic acid [extracellular space] <-> 2,3-dihydroxicinnamic acid [periplasm]

410. 2,3-dihydroxicinnamic acid transport in via proton symport reversible, periplasmatic
   2,3-dihydroxicinnamic acid [periplasm] + H+ [periplasm] <-> 2,3-dihydroxicinnamic acid [cytosol] + H+ [cytosol]

411. 3-(2,3-Dihydroxyphenyl)propanoate diffusion extracellular to periplasm
   3-(2,3-Dihydroxyphenyl)propanoate [extracellular space] <-> 3-(2,3-Dihydroxyphenyl)propanoate [periplasm]

412. 3-(2,3-Dihydroxyphenyl)propanoate transport in via proton symport reversible, periplasmatic
   3-(2,3-Dihydroxyphenyl)propanoate [periplasm] + H+ [periplasm] <-> 3-(2,3-Dihydroxyphenyl)propanoate [cytosol] + H+ [cytosol]

413. Digoxin 16-Glucuronide diffusion extracellular to periplasm
   Digoxin 16-Glucuronide [extracellular space] <-> Digoxin 16-Glucuronide [periplasm]

414. Glucuronate transport in via proton symport Digoxin 16-Glucuronide, periplasmatic
   Digoxin 16-Glucuronide [periplasm] + H+ [periplasm] -> Digoxin 16-Glucuronide [cytosol] + H+ [cytosol]

415. beta-glucuronidase reaction product export Digoxin, periplasmatic
   Digoxin [cytosol] -> Digoxin [periplasm]

416. Digoxin diffusion extracellular to periplasm
   Digoxin [extracellular space] <-> Digoxin [periplasm]

417. Deoxyinosine diffusion extracellular to periplasm
   Deoxyinosine [extracellular space] <-> Deoxyinosine [periplasm]

418. deoxyinosine transport in via proton symport, periplasmatic
   Deoxyinosine [periplasm] + H+ [periplasm] -> Deoxyinosine [cytosol] + H+ [cytosol]

419. Deleobuvir Glucuronide diffusion extracellular to periplasm
   Deleobuvir Glucuronide [extracellular space] <-> Deleobuvir Glucuronide [periplasm]

420. Glucuronate transport in via proton symport Deleobuvir Glucuronide, periplasmatic
   Deleobuvir Glucuronide [periplasm] + H+ [periplasm] -> Deleobuvir Glucuronide [cytosol] + H+ [cytosol]

421. beta-glucuronidase reaction product export Deleobuvir, periplasmatic
   Deleobuvir [cytosol] -> Deleobuvir [periplasm]

422. Deleobuvir diffusion extracellular to periplasm
   Deleobuvir [extracellular space] <-> Deleobuvir [periplasm]

423. Dimethylamine diffusion extracellular to periplasm
   Dimethylamine [extracellular space] <-> Dimethylamine [periplasm]

424. Dimethylamine transport via proton symport, reversible, periplasmatic
   Dimethylamine [periplasm] + H+ [periplasm] <-> Dimethylamine [cytosol] + H+ [cytosol]

425. Dimethyl sulfoxide diffusion extracellular to periplasm
   Dimethyl sulfoxide [extracellular space] <-> Dimethyl sulfoxide [periplasm]

426. Dimethyl sulfide diffusion extracellular to periplasm
   Dimethyl sulfide [extracellular space] <-> Dimethyl sulfide [periplasm]

427. beta-glucuronidase reaction product export 5-O-Desmethyl Donepezil, periplasmatic
   5-O-Desmethyl Donepezil [cytosol] -> 5-O-Desmethyl Donepezil [periplasm]

428. 5-O-Desmethyl Donepezil diffusion extracellular to periplasm
   5-O-Desmethyl Donepezil [extracellular space] <-> 5-O-Desmethyl Donepezil [periplasm]

429. beta-glucuronidase reaction product export 6-O-Desmethyldonepezil, periplasmatic
   6-O-Desmethyldonepezil [cytosol] -> 6-O-Desmethyldonepezil [periplasm]

430. 6-O-Desmethyldonepezil diffusion extracellular to periplasm
   6-O-Desmethyldonepezil [extracellular space] <-> 6-O-Desmethyldonepezil [periplasm]

431. Donepezil Metabolite M11 diffusion extracellular to periplasm
   Donepezil Metabolite M11 [extracellular space] <-> Donepezil Metabolite M11 [periplasm]

432. Glucuronate transport in via proton symport Donepezil Metabolite M11, periplasmatic
   Donepezil Metabolite M11 [periplasm] + H+ [periplasm] -> Donepezil Metabolite M11 [cytosol] + H+ [cytosol]

433. Donepezil Metabolite M12 diffusion extracellular to periplasm
   Donepezil Metabolite M12 [extracellular space] <-> Donepezil Metabolite M12 [periplasm]

434. Glucuronate transport in via proton symport Donepezil Metabolite M12, periplasmatic
   Donepezil Metabolite M12 [periplasm] + H+ [periplasm] -> Donepezil Metabolite M12 [cytosol] + H+ [cytosol]

435. Donepezil Metabolite M13 diffusion extracellular to periplasm
   Donepezil Metabolite M13 [extracellular space] <-> Donepezil Metabolite M13 [periplasm]

436. Glucuronate transport in via proton symport Donepezil Metabolite M13, periplasmatic
   Donepezil Metabolite M13 [periplasm] + H+ [periplasm] -> Donepezil Metabolite M13 [cytosol] + H+ [cytosol]

437. Donepezil Metabolite M14 diffusion extracellular to periplasm
   Donepezil Metabolite M14 [extracellular space] <-> Donepezil Metabolite M14 [periplasm]

438. Glucuronate transport in via proton symport Donepezil Metabolite M14, periplasmatic
   Donepezil Metabolite M14 [periplasm] + H+ [periplasm] -> Donepezil Metabolite M14 [cytosol] + H+ [cytosol]

439. beta-glucuronidase reaction product export Donepezil Metabolite M9, periplasmatic
   Donepezil Metabolite M9 [cytosol] -> Donepezil Metabolite M9 [periplasm]

440. Donepezil Metabolite M9 diffusion extracellular to periplasm
   Donepezil Metabolite M9 [extracellular space] <-> Donepezil Metabolite M9 [periplasm]

441. Etravarine Dihydroxylated Glucuronide diffusion extracellular to periplasm
   Etravarine Dihydroxylated Glucuronide [extracellular space] <-> Etravarine Dihydroxylated Glucuronide [periplasm]

442. Glucuronate transport in via proton symport Etravarine Dihydroxylated Glucuronide, periplasmatic
   Etravarine Dihydroxylated Glucuronide [periplasm] + H+ [periplasm] -> Etravarine Dihydroxylated Glucuronide [cytosol] + H+ [cytosol]

443. beta-glucuronidase reaction product export Etravarine Dihydroxylated (M4  M5  M6), periplasmatic
   Etravarine Dihydroxylated (M4, M5, M6) [cytosol] -> Etravarine Dihydroxylated (M4, M5, M6) [periplasm]

444. Etravarine Dihydroxylated (M4, M5, M6) diffusion extracellular to periplasm
   Etravarine Dihydroxylated (M4, M5, M6) [extracellular space] <-> Etravarine Dihydroxylated (M4, M5, M6) [periplasm]

445. Dihydroxyvoriconazole Glucuronide diffusion extracellular to periplasm
   Dihydroxyvoriconazole Glucuronide [extracellular space] <-> Dihydroxyvoriconazole Glucuronide [periplasm]

446. Glucuronate transport in via proton symport Dihydroxyvoriconazole Glucuronide, periplasmatic
   Dihydroxyvoriconazole Glucuronide [periplasm] + H+ [periplasm] -> Dihydroxyvoriconazole Glucuronide [cytosol] + H+ [cytosol]

447. beta-glucuronidase reaction product export Dihydroxyvoriconazole, periplasmatic
   Dihydroxyvoriconazole [cytosol] -> Dihydroxyvoriconazole [periplasm]

448. Dihydroxyvoriconazole diffusion extracellular to periplasm
   Dihydroxyvoriconazole [extracellular space] <-> Dihydroxyvoriconazole [periplasm]